Glycerophospholipid metabolism in an organism or community that the file does not name
Subsystem of SRR9222181.asm1 (Gibbons-Lab/2021_microbiome_course_data), a genome-scale metabolic model of an organism or community that the file does not name. It holds 110 reactions and 11 genes.
The model file names no subsystems; reactions are grouped by the subsystem or pathway that their identifiers have in BiGG, VMH, KEGG or MetaCyc, so a group may be only a fragment of its pathway.

1. 2-acyl-glycerophospho-ethanolamine acyltransferase (n-C14:0) (2AGPEAT140)
   2-Acyl-sn-glycero-3-phosphoethanolamine (n-C14:0) + ATP + Tetradecanoate (n-C14:0) => AMP + Phosphatidylethanolamine (ditetradecanoyl, n-C14:0) + Diphosphate  (cytosol)
   Genes: k141_643_5 or k141_7_5

2. 2-acyl-glycerophospho-ethanolamine acyltransferase (n-C16:0) (2AGPEAT160), EC 2.3.1.40
   2-Acyl-sn-glycero-3-phosphoethanolamine (n-C16:0) + ATP + Hexadecanoate (n-C16:0) => AMP + Phosphatidylethanolamine (dihexadecanoyl, n-C16:0) + Diphosphate  (cytosol)
   Genes: k141_643_5 or k141_7_5

3. 2-acyl-glycerophospho-ethanolamine acyltransferase (n-C18:0) (2AGPEAT180), EC 2.3.1.40
   2-Acyl-sn-glycero-3-phosphoethanolamine (n-C18:0) + ATP + Octadecanoate (n-C18:0) => AMP + Phosphatidylethanolamine (dioctadecanoyl, n-C18:0) + Diphosphate  (cytosol)
   Genes: k141_643_5 or k141_7_5

4. 2-acyl-glycerophospho-ethanolamine acyltransferase (n-C18:1) (2AGPEAT181)
   2-Acyl-sn-glycero-3-phosphoethanolamine (n-C18:1) + ATP + Octadecenoate (n-C18:1) => AMP + Phosphatidylethanolamine (dioctadec-11-enoyl, n-C18:1) + Diphosphate  (cytosol)
   Genes: k141_643_5 or k141_7_5

5. 2-acyl-glycerophospho-glycerol acyltransferase (n-C14:0) (2AGPGAT140)
   2-Acyl-sn-glycero-3-phosphoglycerol (n-C14:0) + ATP + Tetradecanoate (n-C14:0) => AMP + Phosphatidylglycerol (ditetradecanoyl, n-C14:0) + Diphosphate  (cytosol)
   Genes: k141_643_5 or k141_7_5

6. 2-acyl-glycerophospho-glycerol acyltransferase (n-C16:0) (2AGPGAT160)
   2-Acyl-sn-glycero-3-phosphoglycerol (n-C16:0) + ATP + Hexadecanoate (n-C16:0) => AMP + Phosphatidylglycerol (dihexadecanoyl, n-C16:0) + Diphosphate  (cytosol)
   Genes: k141_643_5 or k141_7_5

7. Cardiolipin synthase (n-C16:0) (CLPNS160)
   2 Phosphatidylglycerol (dihexadecanoyl, n-C16:0) <=> Cardiolipin (tetrahexadecanoyl, n-C16:0) + Glycerol  (cytosol)

8. CLS
   CDP-1,2-dihexadecanoylglycerol + Phosphatidylglycerol (dihexadecanoyl, n-C16:0) <=> Cardiolipin (tetrahexadecanoyl, n-C16:0) + CMP + H+  (cytosol)

9. 2-acyl-glycerophospho-glycerol acyltransferase (n-C18:0) (2AGPGAT180)
   2-Acyl-sn-glycero-3-phosphoglycerol (n-C18:0) + ATP + Octadecanoate (n-C18:0) => AMP + Phosphatidylglycerol (dioctadecanoyl, n-C18:0) + Diphosphate  (cytosol)
   Genes: k141_643_5 or k141_7_5

10. 2-acyl-glycerophospho-glycerol acyltransferase (n-C18:1) (2AGPGAT181)
   2-Acyl-sn-glycero-3-phosphoglycerol (n-C18:1) + ATP + Octadecenoate (n-C18:1) => AMP + Phosphatidylglycerol (dioctadec-11-enoyl, n-C18:1) + Diphosphate  (cytosol)
   Genes: k141_643_5 or k141_7_5

11. Acyl-(acyl carrier protein):phosphate acyltransferase (C12:0) (ACPPAT120)
   Dodecanoyl-ACP (n-C12:0ACP) + H+ + Phosphate => Acyl carrier protein + Dodecanoly-phosphate (n-C12:0)  (cytosol)
   Genes: k141_483_83

12. Acylphosphatase (C12:0) (APH120)
   Dodecanoly-phosphate (n-C12:0) + H2O => Dodecanoate (n-C12:0) + 2 H+ + Phosphate  (cytosol)

13. 2-acyl-glycerophospho-ethanolamine acyltransferase (n-C12:0) (2AGPEAT120)
   2-Acyl-sn-glycero-3-phosphoethanolamine (n-C12:0) + ATP + Dodecanoate (n-C12:0) => AMP + Phosphatidylethanolamine (didodecanoyl, n-C12:0) + Diphosphate  (cytosol)
   Genes: k141_643_5 or k141_7_5

14. 2-acyl-glycerophospho-glycerol acyltransferase (n-C12:0) (2AGPGAT120)
   2-Acyl-sn-glycero-3-phosphoglycerol (n-C12:0) + ATP + Dodecanoate (n-C12:0) => AMP + Phosphatidylglycerol (didodecanoyl, n-C12:0) + Diphosphate  (cytosol)
   Genes: k141_643_5 or k141_7_5

15. Acyl-(acyl carrier protein):phosphate acyltransferase (C14:1) (ACPPAT141)
   H+ + Phosphate + Cis-tetradec-7-enoyl-[acyl-carrier protein] (n-C14:1) => Acyl carrier protein + Tetradecanoyl-phosphate (n-C14:1)  (cytosol)
   Genes: k141_483_83

16. Acylphosphatase (C14:1) (APH141)
   H2O + Tetradecanoyl-phosphate (n-C14:1) => 2 H+ + Phosphate + Tetradecenoate (n-C14:1)  (cytosol)

17. 2-acyl-glycerophospho-ethanolamine acyltransferase (n-C14:1) (2AGPEAT141)
   2-Acyl-sn-glycero-3-phosphoethanolamine (n-C14:1) + ATP + Tetradecenoate (n-C14:1) => AMP + Phosphatidylethanolamine (ditetradec-7-enoyl, n-C14:1) + Diphosphate  (cytosol)
   Genes: k141_643_5 or k141_7_5

18. 2-acyl-glycerophospho-glycerol acyltransferase (n-C14:1) (2AGPGAT141)
   2-Acyl-sn-glycero-3-phosphoglycerol (n-C14:1) + ATP + Tetradecenoate (n-C14:1) => AMP + Phosphatidylglycerol (ditetradec-7-enoyl, n-C14:1) + Diphosphate  (cytosol)
   Genes: k141_643_5 or k141_7_5

19. Acyl-(acyl carrier protein):phosphate acyltransferase (C16:1) (ACPPAT161)
   H+ + Cis-hexadec-9-enoyl-[acyl-carrier protein] (n-C16:1) + Phosphate => Acyl carrier protein + Hexadecanoyl-phosphate (n-C16:1)  (cytosol)
   Genes: k141_483_83

20. Acylphosphatase (C16:1) (APH161)
   H2O + Hexadecanoyl-phosphate (n-C16:1) => 2 H+ + Hexadecenoate (n-C16:1) + Phosphate  (cytosol)

21. 2-acyl-glycerophospho-ethanolamine acyltransferase (n-C16:1) (2AGPEAT161)
   2-Acyl-sn-glycero-3-phosphoethanolamine (n-C16:1) + ATP + Hexadecenoate (n-C16:1) => AMP + Phosphatidylethanolamine (dihexadec-9enoyl, n-C16:1) + Diphosphate  (cytosol)
   Genes: k141_643_5 or k141_7_5

22. 2-acyl-glycerophospho-glycerol acyltransferase (n-C16:1) (2AGPGAT161)
   2-Acyl-sn-glycero-3-phosphoglycerol (n-C16:1) + ATP + Hexadecenoate (n-C16:1) => AMP + Phosphatidylglycerol (dihexadec-9-enoyl, n-C16:1) + Diphosphate  (cytosol)
   Genes: k141_643_5 or k141_7_5

23. Diacylglycerol kinase (n-C12:0) (DAGK120)
   1,2-Diacyl-sn-glycerol (didodecanoyl, n-C12:0) + ATP => ADP + H+ + 1,2-didodecanoyl-sn-glycerol 3-phosphate  (cytosol)
   Genes: k141_157_162

24. CDP-diacylglycerol synthetase (n-C12:0) (DASYN120), EC 2.7.7.41
   CTP + H+ + 1,2-didodecanoyl-sn-glycerol 3-phosphate => CDP-1,2-didodecanoylglycerol + Diphosphate  (cytosol)
   Genes: k141_653_15

25. Phosphatidylglycerol synthase (n-C12:0) (PGSA120), EC 2.7.8.5
   CDP-1,2-didodecanoylglycerol + Glycerol 3-phosphate => CMP + H+ + Phosphatidylglycerophosphate (didodecanoyl, n-C12:0)  (cytosol)
   Genes: k141_620_1

26. Phosphatidylglycerol phosphate phosphatase (n-C14:0) (PGPP120), EC 3.1.3.27
   H2O + Phosphatidylglycerophosphate (didodecanoyl, n-C12:0) => Phosphatidylglycerol (didodecanoyl, n-C12:0) + Phosphate  (cytosol)
   Genes: k141_783_3

27. Phosphatidylserine syntase (n-C12:0) (PSSA120), EC 2.7.8.8
   CDP-1,2-didodecanoylglycerol + L-Serine => CMP + H+ + Phosphatidylserine (didodecanoyl, n-C12:0)  (cytosol)
   Genes: k141_79_47

28. Phosphatidylserine decarboxylase (n-C12:0) (PSD120), EC 4.1.1.65
   H+ + Phosphatidylserine (didodecanoyl, n-C12:0) => CO2 + Phosphatidylethanolamine (didodecanoyl, n-C12:0)  (cytosol)
   Genes: k141_79_46

29. Diacylglycerol kinase (n-C14:0) (DAGK140)
   1,2-Diacyl-sn-glycerol (ditetradecanoyl, n-C14:0) + ATP => ADP + H+ + 1,2-ditetradecanoyl-sn-glycerol 3-phosphate  (cytosol)
   Genes: k141_157_162

30. CDP-diacylglycerol synthetase (n-C14:0) (DASYN140), EC 2.7.7.41
   CTP + H+ + 1,2-ditetradecanoyl-sn-glycerol 3-phosphate => CDP-1,2-ditetradecanoylglycerol + Diphosphate  (cytosol)
   Genes: k141_653_15

31. Phosphatidylglycerol synthase (n-C14:0) (PGSA140)
   CDP-1,2-ditetradecanoylglycerol + Glycerol 3-phosphate => CMP + H+ + Phosphatidylglycerophosphate (ditetradecanoyl, n-C14:0)  (cytosol)
   Genes: k141_620_1

32. Phosphatidylglycerol phosphate phosphatase (n-C14:0) (PGPP140)
   H2O + Phosphatidylglycerophosphate (ditetradecanoyl, n-C14:0) => Phosphatidylglycerol (ditetradecanoyl, n-C14:0) + Phosphate  (cytosol)
   Genes: k141_783_3

33. Diacylglycerol kinase (n-C14:1) (DAGK141)
   1,2-Diacyl-sn-glycerol (ditetradec-7-enoyl, n-C14:1) + ATP => ADP + H+ + 1,2-ditetradec-7-enoyl-sn-glycerol 3-phosphate  (cytosol)
   Genes: k141_157_162

34. CDP-diacylglycerol synthetase (n-C14:1) (DASYN141), EC 2.7.7.41
   CTP + H+ + 1,2-ditetradec-7-enoyl-sn-glycerol 3-phosphate => CDP-1,2-ditetradec-7-enoylglycerol + Diphosphate  (cytosol)
   Genes: k141_653_15

35. Phosphatidylglycerol synthase (n-C14:1) (PGSA141)
   CDP-1,2-ditetradec-7-enoylglycerol + Glycerol 3-phosphate => CMP + H+ + Phosphatidylglycerophosphate (ditetradec-7-enoyl, n-C14:1)  (cytosol)
   Genes: k141_620_1

36. Phosphatidylglycerol phosphate phosphatase (n-C14:1) (PGPP141)
   H2O + Phosphatidylglycerophosphate (ditetradec-7-enoyl, n-C14:1) => Phosphatidylglycerol (ditetradec-7-enoyl, n-C14:1) + Phosphate  (cytosol)
   Genes: k141_783_3

37. Phosphatidylserine syntase (n-C14:1) (PSSA141)
   CDP-1,2-ditetradec-7-enoylglycerol + L-Serine => CMP + H+ + Phosphatidylserine (ditetradec-7-enoyl, n-C14:1)  (cytosol)
   Genes: k141_79_47

38. Phosphatidylserine decarboxylase (n-C14:1) (PSD141)
   H+ + Phosphatidylserine (ditetradec-7-enoyl, n-C14:1) => CO2 + Phosphatidylethanolamine (ditetradec-7-enoyl, n-C14:1)  (cytosol)
   Genes: k141_79_46

39. Diacylglycerol kinase (n-C16:0) (DAGK160), EC 2.7.1.107
   1,2-Diacyl-sn-glycerol (dihexadecanoyl, n-C16:0) + ATP => ADP + H+ + 1,2-dihexadecanoyl-sn-glycerol 3-phosphate  (cytosol)
   Genes: k141_157_162

40. CDP-diacylglycerol synthetase (n-C16:0) (DASYN160), EC 2.7.7.41
   CTP + H+ + 1,2-dihexadecanoyl-sn-glycerol 3-phosphate => CDP-1,2-dihexadecanoylglycerol + Diphosphate  (cytosol)
   Genes: k141_653_15

41. Phosphatidylglycerol synthase (n-C16:0) (PGSA160), EC 2.7.8.5
   CDP-1,2-dihexadecanoylglycerol + Glycerol 3-phosphate => CMP + H+ + Phosphatidylglycerophosphate (dihexadecanoyl, n-C16:0)  (cytosol)
   Genes: k141_620_1

42. Phosphatidylglycerol phosphate phosphatase (n-C16:0) (PGPP160), EC 3.1.3.27
   H2O + Phosphatidylglycerophosphate (dihexadecanoyl, n-C16:0) => Phosphatidylglycerol (dihexadecanoyl, n-C16:0) + Phosphate  (cytosol)
   Genes: k141_783_3

43. Diacylglycerol kinase (n-C16:1) (DAGK161)
   1,2-Diacyl-sn-glycerol (dihexadec-9-enoyl, n-C16:1) + ATP => ADP + H+ + 1,2-dihexadec-9-enoyl-sn-glycerol 3-phosphate  (cytosol)
   Genes: k141_157_162

44. CDP-diacylglycerol synthetase (n-C16:1) (DASYN161), EC 2.7.7.41
   CTP + H+ + 1,2-dihexadec-9-enoyl-sn-glycerol 3-phosphate => CDP-1,2-dihexadec-9-enoylglycerol + Diphosphate  (cytosol)
   Genes: k141_653_15

45. Phosphatidylglycerol synthase (n-C16:1) (PGSA161), EC 2.7.8.5
   CDP-1,2-dihexadec-9-enoylglycerol + Glycerol 3-phosphate => CMP + H+ + Phosphatidylglycerophosphate (dihexadec-9-enoyl, n-C16:1)  (cytosol)
   Genes: k141_620_1

46. Phosphatidylglycerol phosphate phosphatase (n-C16:1) (PGPP161), EC 3.1.3.27
   H2O + Phosphatidylglycerophosphate (dihexadec-9-enoyl, n-C16:1) => Phosphatidylglycerol (dihexadec-9-enoyl, n-C16:1) + Phosphate  (cytosol)
   Genes: k141_783_3

47. Phosphatidylserine syntase (n-C16:1) (PSSA161), EC 2.7.8.8
   CDP-1,2-dihexadec-9-enoylglycerol + L-Serine => CMP + H+ + Phosphatidylserine (dihexadec-9-enoyl, n-C16:1)  (cytosol)
   Genes: k141_79_47

48. Phosphatidylserine decarboxylase (n-C16:1) (PSD161), EC 4.1.1.65
   H+ + Phosphatidylserine (dihexadec-9-enoyl, n-C16:1) => CO2 + Phosphatidylethanolamine (dihexadec-9enoyl, n-C16:1)  (cytosol)
   Genes: k141_79_46

49. Diacylglycerol kinase (n-C18:0) (DAGK180)
   1,2-Diacyl-sn-glycerol (dioctadecanoyl, n-C18:0) + ATP => ADP + H+ + 1,2-dioctadecanoyl-sn-glycerol 3-phosphate  (cytosol)
   Genes: k141_157_162

50. CDP-diacylglycerol synthetase (n-C18:0) (DASYN180), EC 2.7.7.41
   CTP + H+ + 1,2-dioctadecanoyl-sn-glycerol 3-phosphate => CDP-1,2-dioctadecanoylglycerol + Diphosphate  (cytosol)
   Genes: k141_653_15

51. Phosphatidylglycerol synthase (n-C18:0) (PGSA180), EC 2.7.8.5
   CDP-1,2-dioctadecanoylglycerol + Glycerol 3-phosphate => CMP + H+ + Phosphatidylglycerophosphate (dioctadecanoyl, n-C18:0)  (cytosol)
   Genes: k141_620_1

52. Phosphatidylglycerol phosphate phosphatase (n-C18:0) (PGPP180), EC 3.1.3.27
   H2O + Phosphatidylglycerophosphate (dioctadecanoyl, n-C18:0) => Phosphatidylglycerol (dioctadecanoyl, n-C18:0) + Phosphate  (cytosol)
   Genes: k141_783_3

53. Diacylglycerol kinase (n-C18:1) (DAGK181)
   1,2-Diacyl-sn-glycerol (dioctadec-11-enoyl, n-C18:1) + ATP => ADP + H+ + 1,2-dioctadec-11-enoyl-sn-glycerol 3-phosphate  (cytosol)
   Genes: k141_157_162

54. CDP-diacylglycerol synthetase (n-C18:1) (DASYN181), EC 2.7.7.41
   CTP + H+ + 1,2-dioctadec-11-enoyl-sn-glycerol 3-phosphate => CDP-1,2-dioctadec-11-enoylglycerol + Diphosphate  (cytosol)
   Genes: k141_653_15

55. Phosphatidylglycerol synthase (n-C18:1) (PGSA181), EC 2.7.8.5
   CDP-1,2-dioctadec-11-enoylglycerol + Glycerol 3-phosphate => CMP + H+ + Phosphatidylglycerophosphate (dioctadec-11-enoyl, n-C18:1)  (cytosol)
   Genes: k141_620_1

56. Phosphatidylglycerol phosphate phosphatase (n-C18:1) (PGPP181), EC 3.1.3.27
   H2O + Phosphatidylglycerophosphate (dioctadec-11-enoyl, n-C18:1) => Phosphatidylglycerol (dioctadec-11-enoyl, n-C18:1) + Phosphate  (cytosol)
   Genes: k141_783_3

57. Glycerophosphodiester phosphodiesterase (Glycerophosphoglycerol) (GPDDA4), EC 3.1.4.46
   Glycerophosphoglycerol + H2O => Glycerol 3-phosphate + Glycerol + H+  (cytosol)

58. Glycerol-3-phosphate acyltransferase (C12:0) (G3PAT120), EC 2.3.1.15
   Dodecanoyl-ACP (n-C12:0ACP) + Glycerol 3-phosphate => 1-dodecanoyl-sn-glycerol 3-phosphate + Acyl carrier protein  (cytosol)
   Genes: k141_483_83

59. 1-tetradecanoyl-sn-glycerol 3-phosphate O-acyltransferase (n-C12:0) (AGPAT120), EC 2.3.1.51
   1-dodecanoyl-sn-glycerol 3-phosphate + Dodecanoyl-ACP (n-C12:0ACP) => Acyl carrier protein + 1,2-didodecanoyl-sn-glycerol 3-phosphate  (cytosol)

60. Glycerol-3-phosphate acyltransferase (C14:1) (G3PAT141), EC 2.3.1.15
   Glycerol 3-phosphate + Cis-tetradec-7-enoyl-[acyl-carrier protein] (n-C14:1) => 1-tetradec-7-enoyl-sn-glycerol 3-phosphate + Acyl carrier protein  (cytosol)
   Genes: k141_483_83

61. 1-tetradec-7-enoyl-sn-glycerol 3-phosphate O-acyltransferase (n-C14:1) (AGPAT141), EC 2.3.1.51
   1-tetradec-7-enoyl-sn-glycerol 3-phosphate + Cis-tetradec-7-enoyl-[acyl-carrier protein] (n-C14:1) => Acyl carrier protein + 1,2-ditetradec-7-enoyl-sn-glycerol 3-phosphate  (cytosol)

62. Glycerol-3-phosphate acyltransferase (C16:1) (G3PAT161), EC 2.3.1.15
   Glycerol 3-phosphate + Cis-hexadec-9-enoyl-[acyl-carrier protein] (n-C16:1) => 1-hexadec-9-enoyl-sn-glycerol 3-phosphate + Acyl carrier protein  (cytosol)
   Genes: k141_483_83

63. 1-hexadec-7-enoyl-sn-glycerol 3-phosphate O-acyltransferase (n-C16:1) (AGPAT161), EC 2.3.1.51
   1-hexadec-9-enoyl-sn-glycerol 3-phosphate + Cis-hexadec-9-enoyl-[acyl-carrier protein] (n-C16:1) => Acyl carrier protein + 1,2-dihexadec-9-enoyl-sn-glycerol 3-phosphate  (cytosol)

64. Glycerol 3 phosphate dehydrogenase  menaquinone 7 (G3PD4)
   Glycerol 3-phosphate + Menaquinone 7 => Dihydroxyacetone phosphate + Menaquinol 7  (cytosol)
   Genes: k141_638_14

65. Lysophospholipase L2 (2-acylglycerophosphoethanolamine, n-C12:0) (LPLIPAL2E120)
   2-Acyl-sn-glycero-3-phosphoethanolamine (n-C12:0) + H2O => Dodecanoate (n-C12:0) + Sn-Glycero-3-phosphoethanolamine + H+  (cytosol)

66. Glycerophosphodiester phosphodiesterase (Glycerophosphoethanolamine) (GPDDA2), EC 3.1.4.2, 3.1.4.46
   Sn-Glycero-3-phosphoethanolamine + H2O => Ethanolamine + Glycerol 3-phosphate + H+  (cytosol)

67. Lysophospholipase L2 (2-acylglycerophosphoethanolamine, n-C14:1) (LPLIPAL2E141)
   2-Acyl-sn-glycero-3-phosphoethanolamine (n-C14:1) + H2O => Sn-Glycero-3-phosphoethanolamine + H+ + Tetradecenoate (n-C14:1)  (cytosol)

68. Lysophospholipase L2 (2-acylglycerophosphoethanolamine, n-C16:1) (LPLIPAL2E161)
   2-Acyl-sn-glycero-3-phosphoethanolamine (n-C16:1) + H2O => Sn-Glycero-3-phosphoethanolamine + H+ + Hexadecenoate (n-C16:1)  (cytosol)

69. Phosphatidylglycerol phosphate phosphatase (periplasm, n-C14:0) (PGPP120pp), EC 3.1.3.27
   H2O + Phosphatidylglycerophosphate (didodecanoyl, n-C12:0) => Phosphatidylglycerol (didodecanoyl, n-C12:0) + Phosphate  (periplasm)
   Genes: k141_783_3

70. Cardiolipin synthase (periplasmic, n-C12:0) (CLPNS120pp)
   2 Phosphatidylglycerol (didodecanoyl, n-C12:0) <=> Cardiolipin (tetradodecanoyl, n-C12:0) + Glycerol  (periplasm)
   Genes: k141_653_32

71. Cardiolipin hydrolase (periplasm, n-C12:0) (CLPNH120pp)
   Cardiolipin (tetradodecanoyl, n-C12:0) + H2O => H+ + 1,2-didodecanoyl-sn-glycerol 3-phosphate + Phosphatidylglycerol (didodecanoyl, n-C12:0)  (periplasm)

72. Phosphatidate phosphatase (periplasmic, n-C12:0) (PAPA120pp)
   H2O + 1,2-didodecanoyl-sn-glycerol 3-phosphate => 1,2-Diacyl-sn-glycerol (didodecanoyl, n-C12:0) + Phosphate  (periplasm)

73. Phospholipase A1 (phosphatidylglycerol, n-C12:0) (periplasm) (PLIPA1G120pp)
   H2O + Phosphatidylglycerol (didodecanoyl, n-C12:0) => 2-Acyl-sn-glycero-3-phosphoglycerol (n-C12:0) + Dodecanoate (n-C12:0) + H+  (periplasm)

74. Cardiolipin synthase (periplasmic, n-C14:0) (CLPNS140pp)
   2 Phosphatidylglycerol (ditetradecanoyl, n-C14:0) <=> Cardiolipin (tetratetradecanoyl, n-C14:0) + Glycerol  (periplasm)
   Genes: k141_653_32

75. Cardiolipin hydrolase (periplasm, n-C14:0) (CLPNH140pp)
   Cardiolipin (tetratetradecanoyl, n-C14:0) + H2O => H+ + 1,2-ditetradecanoyl-sn-glycerol 3-phosphate + Phosphatidylglycerol (ditetradecanoyl, n-C14:0)  (periplasm)

76. Phosphatidate phosphatase (periplasmic, n-C14:0) (PAPA140pp)
   H2O + 1,2-ditetradecanoyl-sn-glycerol 3-phosphate => 1,2-Diacyl-sn-glycerol (ditetradecanoyl, n-C14:0) + Phosphate  (periplasm)

77. Phospholipase A1 (phosphatidylglycerol, n-C14:0) (periplasm) (PLIPA1G140pp)
   H2O + Phosphatidylglycerol (ditetradecanoyl, n-C14:0) => 2-Acyl-sn-glycero-3-phosphoglycerol (n-C14:0) + H+ + Tetradecanoate (n-C14:0)  (periplasm)

78. Cardiolipin synthase (periplasmic, n-C14:1) (CLPNS141pp)
   2 Phosphatidylglycerol (ditetradec-7-enoyl, n-C14:1) <=> Cardiolipin (tetratetradec-7-enoyl, n-C14:1) + Glycerol  (periplasm)
   Genes: k141_653_32

79. Cardiolipin hydrolase (periplasm, n-C14:1) (CLPNH141pp)
   Cardiolipin (tetratetradec-7-enoyl, n-C14:1) + H2O => H+ + 1,2-ditetradec-7-enoyl-sn-glycerol 3-phosphate + Phosphatidylglycerol (ditetradec-7-enoyl, n-C14:1)  (periplasm)

80. Phosphatidate phosphatase (periplasmic, n-C14:1) (PAPA141pp)
   H2O + 1,2-ditetradec-7-enoyl-sn-glycerol 3-phosphate => 1,2-Diacyl-sn-glycerol (ditetradec-7-enoyl, n-C14:1) + Phosphate  (periplasm)

81. Phospholipase A1 (phosphatidylglycerol, n-C14:1) (periplasm) (PLIPA1G141pp)
   H2O + Phosphatidylglycerol (ditetradec-7-enoyl, n-C14:1) => 2-Acyl-sn-glycero-3-phosphoglycerol (n-C14:1) + H+ + Tetradecenoate (n-C14:1)  (periplasm)

82. Cardiolipin synthase (periplasmic, n-C16:0) (CLPNS160pp)
   2 Phosphatidylglycerol (dihexadecanoyl, n-C16:0) <=> Cardiolipin (tetrahexadecanoyl, n-C16:0) + Glycerol  (periplasm)
   Genes: k141_653_32

83. Cardiolipin hydrolase (periplasm, n-C16:0) (CLPNH160pp)
   Cardiolipin (tetrahexadecanoyl, n-C16:0) + H2O => H+ + 1,2-dihexadecanoyl-sn-glycerol 3-phosphate + Phosphatidylglycerol (dihexadecanoyl, n-C16:0)  (periplasm)

84. Phosphatidate phosphatase (periplasmic, n-C16:0) (PAPA160pp), EC 3.1.3.4
   H2O + 1,2-dihexadecanoyl-sn-glycerol 3-phosphate => 1,2-Diacyl-sn-glycerol (dihexadecanoyl, n-C16:0) + Phosphate  (periplasm)

85. Phospholipase A1 (phosphatidylglycerol, n-C16:0) (periplasm) (PLIPA1G160pp)
   H2O + Phosphatidylglycerol (dihexadecanoyl, n-C16:0) => 2-Acyl-sn-glycero-3-phosphoglycerol (n-C16:0) + H+ + Hexadecanoate (n-C16:0)  (periplasm)

86. Cardiolipin synthase (periplasmic, n-C16:1) (CLPNS161pp)
   2 Phosphatidylglycerol (dihexadec-9-enoyl, n-C16:1) <=> Cardiolipin (tetrahexadec-9-enoyl, n-C16:1) + Glycerol  (periplasm)
   Genes: k141_653_32

87. Cardiolipin hydrolase (periplasm, n-C16:1) (CLPNH161pp)
   Cardiolipin (tetrahexadec-9-enoyl, n-C16:1) + H2O => H+ + 1,2-dihexadec-9-enoyl-sn-glycerol 3-phosphate + Phosphatidylglycerol (dihexadec-9-enoyl, n-C16:1)  (periplasm)

88. Phosphatidate phosphatase (periplasmic, n-C16:1) (PAPA161pp)
   H2O + 1,2-dihexadec-9-enoyl-sn-glycerol 3-phosphate => 1,2-Diacyl-sn-glycerol (dihexadec-9-enoyl, n-C16:1) + Phosphate  (periplasm)

89. Phospholipase A1 (phosphatidylglycerol, n-C16:1) (periplasm) (PLIPA1G161pp)
   H2O + Phosphatidylglycerol (dihexadec-9-enoyl, n-C16:1) => 2-Acyl-sn-glycero-3-phosphoglycerol (n-C16:1) + H+ + Hexadecenoate (n-C16:1)  (periplasm)

90. Cardiolipin synthase (periplasmic, n-C18:0) (CLPNS180pp)
   2 Phosphatidylglycerol (dioctadecanoyl, n-C18:0) <=> Cardiolipin (tetraoctadecanoyl, n-C18:0) + Glycerol  (periplasm)
   Genes: k141_653_32

91. Cardiolipin hydrolase (periplasm, n-C18:0) (CLPNH180pp)
   Cardiolipin (tetraoctadecanoyl, n-C18:0) + H2O => H+ + 1,2-dioctadecanoyl-sn-glycerol 3-phosphate + Phosphatidylglycerol (dioctadecanoyl, n-C18:0)  (periplasm)

92. Phosphatidate phosphatase (periplasmic, n-C18:0) (PAPA180pp)
   H2O + 1,2-dioctadecanoyl-sn-glycerol 3-phosphate => 1,2-Diacyl-sn-glycerol (dioctadecanoyl, n-C18:0) + Phosphate  (periplasm)

93. Phospholipase A1 (phosphatidylglycerol, n-C18:0) (periplasm) (PLIPA1G180pp)
   H2O + Phosphatidylglycerol (dioctadecanoyl, n-C18:0) => 2-Acyl-sn-glycero-3-phosphoglycerol (n-C18:0) + H+ + Octadecanoate (n-C18:0)  (periplasm)

94. Cardiolipin synthase (periplasmic, n-C18:1) (CLPNS181pp)
   2 Phosphatidylglycerol (dioctadec-11-enoyl, n-C18:1) <=> Cardiolipin (tetraoctadec-11-enoyl, n-C18:1) + Glycerol  (periplasm)
   Genes: k141_653_32

95. Cardiolipin hydrolase (periplasm, n-C18:1) (CLPNH181pp)
   Cardiolipin (tetraoctadec-11-enoyl, n-C18:1) + H2O => H+ + 1,2-dioctadec-11-enoyl-sn-glycerol 3-phosphate + Phosphatidylglycerol (dioctadec-11-enoyl, n-C18:1)  (periplasm)

96. Phosphatidate phosphatase (periplasmic, n-C18:1) (PAPA181pp)
   H2O + 1,2-dioctadec-11-enoyl-sn-glycerol 3-phosphate => 1,2-Diacyl-sn-glycerol (dioctadec-11-enoyl, n-C18:1) + Phosphate  (periplasm)

97. Phospholipase A1  phosphatidylglycerol  n C181   periplasm (PLIPA1G181d11pp)
   H2O + Phosphatidylglycerol (dioctadec-11-enoyl, n-C18:1) => 2-Acyl-sn-glycero-3-phosphoglycerol (n-C18:1) + H+ + Vaccenic acid  (periplasm)

98. Phosphatidylglycerol phosphate phosphatase (periplasm, n-C14:0) (PGPP140pp)
   H2O + Phosphatidylglycerophosphate (ditetradecanoyl, n-C14:0) => Phosphatidylglycerol (ditetradecanoyl, n-C14:0) + Phosphate  (periplasm)
   Genes: k141_783_3

99. Phosphatidylglycerol phosphate phosphatase (periplasm, n-C14:1) (PGPP141pp)
   H2O + Phosphatidylglycerophosphate (ditetradec-7-enoyl, n-C14:1) => Phosphatidylglycerol (ditetradec-7-enoyl, n-C14:1) + Phosphate  (periplasm)
   Genes: k141_783_3

100. Phosphatidylglycerol phosphate phosphatase (periplasm, n-C16:0) (PGPP160pp), EC 3.1.3.27
   H2O + Phosphatidylglycerophosphate (dihexadecanoyl, n-C16:0) => Phosphatidylglycerol (dihexadecanoyl, n-C16:0) + Phosphate  (periplasm)
   Genes: k141_783_3

101. Phosphatidylglycerol phosphate phosphatase (periplasm, n-C16:1) (PGPP161pp), EC 3.1.3.27
   H2O + Phosphatidylglycerophosphate (dihexadec-9-enoyl, n-C16:1) => Phosphatidylglycerol (dihexadec-9-enoyl, n-C16:1) + Phosphate  (periplasm)
   Genes: k141_783_3

102. Phosphatidylglycerol phosphate phosphatase (periplasm, n-C18:0) (PGPP180pp), EC 3.1.3.27
   H2O + Phosphatidylglycerophosphate (dioctadecanoyl, n-C18:0) => Phosphatidylglycerol (dioctadecanoyl, n-C18:0) + Phosphate  (periplasm)
   Genes: k141_783_3

103. Phosphatidylglycerol phosphate phosphatase (periplasm, n-C18:1) (PGPP181pp), EC 3.1.3.27
   H2O + Phosphatidylglycerophosphate (dioctadec-11-enoyl, n-C18:1) => Phosphatidylglycerol (dioctadec-11-enoyl, n-C18:1) + Phosphate  (periplasm)
   Genes: k141_783_3

104. Phospholipase A1 (phosphatidylethanolamine, n-C12:0) (periplasm) (PLIPA1E120pp)
   H2O + Phosphatidylethanolamine (didodecanoyl, n-C12:0) => 2-Acyl-sn-glycero-3-phosphoethanolamine (n-C12:0) + Dodecanoate (n-C12:0) + H+  (periplasm)

105. Phospholipase A1 (phosphatidylethanolamine, n-C14:0) (periplasm) (PLIPA1E140pp)
   H2O + Phosphatidylethanolamine (ditetradecanoyl, n-C14:0) => 2-Acyl-sn-glycero-3-phosphoethanolamine (n-C14:0) + H+ + Tetradecanoate (n-C14:0)  (periplasm)

106. Phospholipase A1 (phosphatidylethanolamine, n-C14:1) (periplasm) (PLIPA1E141pp)
   H2O + Phosphatidylethanolamine (ditetradec-7-enoyl, n-C14:1) => 2-Acyl-sn-glycero-3-phosphoethanolamine (n-C14:1) + H+ + Tetradecenoate (n-C14:1)  (periplasm)

107. Phospholipase A1 (phosphatidylethanolamine, n-C16:0) (periplasm) (PLIPA1E160pp), EC 3.1.1.32
   H2O + Phosphatidylethanolamine (dihexadecanoyl, n-C16:0) => 2-Acyl-sn-glycero-3-phosphoethanolamine (n-C16:0) + H+ + Hexadecanoate (n-C16:0)  (periplasm)

108. Phospholipase A1 (phosphatidylethanolamine, n-C16:1) (periplasm) (PLIPA1E161pp)
   H2O + Phosphatidylethanolamine (dihexadec-9enoyl, n-C16:1) => 2-Acyl-sn-glycero-3-phosphoethanolamine (n-C16:1) + H+ + Hexadecenoate (n-C16:1)  (periplasm)

109. Phospholipase A1 (phosphatidylethanolamine, n-C18:0) (periplasm) (PLIPA1E180pp), EC 3.1.1.32
   H2O + Phosphatidylethanolamine (dioctadecanoyl, n-C18:0) => 2-Acyl-sn-glycero-3-phosphoethanolamine (n-C18:0) + H+ + Octadecanoate (n-C18:0)  (periplasm)

110. Phospholipase A1 (phosphatidylethanolamine, n-C18:1) (periplasm) (PLIPA1E181pp)
   H2O + Phosphatidylethanolamine (dioctadec-11-enoyl, n-C18:1) => 2-Acyl-sn-glycero-3-phosphoethanolamine (n-C18:1) + H+ + Octadecenoate (n-C18:1)  (periplasm)

Genes: k141_643_5, k141_7_5, k141_483_83, k141_653_32, k141_157_162, k141_653_15, k141_638_14, k141_783_3, k141_620_1, k141_79_46, k141_79_47